# Cardiolipin Biosynthesis CL(20:4(5Z,8Z,11Z,14Z)/18:0/20:2(11Z,14Z)/20:3(11Z,14Z,17Z)) (SMP0694793)

Organism: Rattus norvegicus
Category: Metabolite Pathway / Metabolic
Propagated by homology from SMP

## Description
Cardiolipin (CL) is an important component of the inner mitochondrial membrane where it constitutes about 20% of the total lipid composition. It is essential for the optimal function of numerous enzymes that are involved in mitochondrial energy metabolism (Wikipedia). Cardiolipin biosynthesis occurs mainly in the mitochondria, but there also exists an alternative synthesis route for CDP-diacylglycerol that takes place in the endoplasmic reticulum. This second route may supplement this pathway. All membrane-localized enzymes are coloured dark green in the image. First, dihydroxyacetone phosphate (or glycerone phosphate) from glycolysis is used by the cytosolic enzyme glycerol-3-phosphate dehydrogenase [NAD(+)] to synthesize sn-glycerol 3-phosphate. Second, the mitochondrial outer membrane enzyme glycerol-3-phosphate acyltransferase esterifies an acyl-group to the sn-1 position of sn-glycerol 3-phosphate to form 1-acyl-sn-glycerol 3-phosphate (lysophosphatidic acid or LPA). Third, the enzyme 1-acyl-sn-glycerol-3-phosphate acyltransferase converts LPA into phosphatidic acid (PA or 1,2-diacyl-sn-glycerol 3-phosphate) by esterifying an acyl-group to the sn-2 position of the glycerol backbone. PA is then transferred to the inner mitochondrial membrane to continue cardiolipin synthesis. Fourth, magnesium-dependent phosphatidate cytidylyltransferase catalyzes the conversion of PA into CDP-diacylglycerol. Fifth, CDP-diacylglycerol--glycerol-3-phosphate 3-phosphatidyltransferase synthesizes phosphatidylglycerophosphate (PGP). Sixth, phosphatidylglycerophosphatase and protein-tyrosine phosphatase dephosphorylates PGP to form phosphatidylglycerol (PG). Last, cardiolipin synthase catalyzes the synthesis of cardiolipin by transferring a phosphatidyl group from a second CDP-diacylglycerol to PG. It requires a divalent metal cation cofactor.

## References
PMID 15057822, PMID 22673903, PMID 15489334, PMID 15632090